AGORA2 Alloscardovia omnicolens 1036 GVAG 103 587 17548 30 31: Pentose phosphate pathway
Organism: Alloscardovia omnicolens 1036 GVAG 103 587 17548 30 31
19 reactions and 16 genes.

reaction | equation | compartment | EC | gene rule | PMID
Deoxyribokinase | ATP + 2-deoxy-D-ribose -> 2-deoxy-D-ribose 5-phosphate(2-) + ADP + H+ | cytosol | 2.7.1.15 | AC986_RS02060 or AC986_RS06415 | -
Sedoheptulose 1,7-bisphosphate D-glyceraldehyde-3-phosphate-lyase | Sedoheptulose 1,7-bisphosphate <-> Dihydroxyacetone phosphate + D-Erythrose 4-phosphate | cytosol | 4.1.2.13 | AC986_RS05560 | -
Transaldolase | Glyceraldehyde 3-phosphate + Sedoheptulose 7-phosphate <-> D-Erythrose 4-phosphate + D-Fructose 6-phosphate | cytosol | 2.2.1.2 | AC986_RS03365 | -
Transketolase | D-Erythrose 4-phosphate + D-xylulose 5-phosphate(2-) <-> D-Fructose 6-phosphate + Glyceraldehyde 3-phosphate | cytosol | 2.2.1.1 | AC986_RS03370 | -
Transketolase | alpha-D-Ribose 5-phosphate + D-xylulose 5-phosphate(2-) <-> Glyceraldehyde 3-phosphate + Sedoheptulose 7-phosphate | cytosol | 2.2.1.1 | AC986_RS03370 | -
beta-D-Glucose-6-phosphateNADP+ 1-oxoreductase | beta-D-glucose 6-phosphate + NADP+ <-> 6-phospho-D-glucono-1,5-lactone + H+ + NADPH | cytosol | 1.1.1.49 | AC986_RS05400 | -
6-Phosphogluconolactonase | 6-phospho-D-glucono-1,5-lactone + H2O -> 6-Phospho-D-gluconate + H+ | cytosol | 3.1.1.31 | AC986_RS05390 | -
Phosphogluconate Dehydrogenase | 6-Phospho-D-gluconate + NADP+ -> CO2 + NADPH + D-ribulose 5-phosphate(2-) | cytosol | 1.1.1.351, 1.1.1.44 | AC986_RS05380 or AC986_RS06730 | -
Ribulose 5-Phosphate 3-Epimerase | D-ribulose 5-phosphate(2-) <-> D-xylulose 5-phosphate(2-) | cytosol | 5.1.3.1 | AC986_RS03570 | -
D-Xylulose 5-phosphate D-glyceraldehyde-3-phosphate-lyase | phosphate + D-xylulose 5-phosphate(2-) -> Acetyl phosphate + Glyceraldehyde 3-phosphate + H2O | cytosol | 4.1.2.22 | AC986_RS03930 | -
Ribose-5-Phosphate Isomerase | alpha-D-Ribose 5-phosphate <-> D-ribulose 5-phosphate(2-) | cytosol | 5.3.1.6 | AC986_RS02545 | -
phosphogluconate dehydrogenase, NAD-dependent | 6-Phospho-D-gluconate + NAD+ -> CO2 + NADH + D-ribulose 5-phosphate(2-) | cytosol | - | AC986_RS06730 or AC986_RS05380 | -
glucose 6-phosphate dehydrogenase | D-Glucose 6-phosphate + NADP+ -> 6-phospho-D-glucono-1,5-lactone + H+ + NADPH | cytosol | - | AC986_RS05400 | -
gluconokinase | ATP + D-gluconate -> 6-Phospho-D-gluconate + ADP + H+ | cytosol | 2.7.1.12 | AC986_RS06740 | -
Ribokinase | ATP + D-ribose -> ADP + H+ + alpha-D-Ribose 5-phosphate | cytosol | 2.7.1.15 | AC986_RS06415 or AC986_RS02060 | -
Phosphoribosylpyrophosphate Synthetase | ATP + alpha-D-Ribose 5-phosphate <-> AMP + H+ + 5-Phospho-alpha-D-ribose 1-diphosphate | cytosol | 2.7.6.1 | AC986_RS00730 | -
D-Ribulokinase | ATP + D-ribulose -> ADP + H+ + D-ribulose 5-phosphate(2-) | cytosol | 2.7.1.47 | AC986_RS07000 | -
L-ribulokinase (L-ribulose) | ATP + L-Ribulose -> ADP + H+ + L-Ribulose 5-phosphate | cytosol | 2.7.1.16 | AC986_RS07000 | -
Xylulokinase | ATP + D-xylulose -> ADP + H+ + D-xylulose 5-phosphate(2-) | cytosol | 2.7.1.17 | AC986_RS01475 | -